Lactobacillus sakei strain Probio65 (Tjmoutinho/Lactobacillus), a genome-scale metabolic model of Latilactobacillus sakei: subsystems with one or two reactions
The model file names no subsystems; reactions are grouped by the subsystem or pathway that their identifiers have in BiGG, VMH, KEGG or MetaCyc, so a group may be only a fragment of its pathway.

Biosynthesis of siderophore group nonribosomal peptides
1. Isochorismate pyruvate-hydrolase (rxn02177_c), EC 3.3.2.1
   H2O + Isochorismate -> Pyruvate + 2,3-Dihydroxy-2,3-dihydrobenzoate  (cytosol)
   Genes: 1599__SBML_DOT5SBML_DOT__peg_._1064 or 1599__SBML_DOT5SBML_DOT__peg_._1275

glycerol-3-phosphate to cytochrome bo oxidase electron transfer
1. sn-glycerol 3-phosphate:ubiquinone-8 oxidoreductase (rxn08556_c), EC 1.1.5.3, 1.1.99.5
   Glycerol-3-phosphate + Ubiquinone-8 -> Glycerone-phosphate + Ubiquinol-8  (cytosol)
   Genes: 1599__SBML_DOT5SBML_DOT__peg_._1806
2. anaerobic glycerol-3-phosphate dehydrogenase (rxn08558_c), EC 1.1.5.3, 1.1.99.5
   Glycerol-3-phosphate + 2-Demethylmenaquinone 8 -> Glycerone-phosphate + 2-Demethylmenaquinol 8  (cytosol)
   Genes: 1599__SBML_DOT5SBML_DOT__peg_._1806

(aminomethyl)phosphonate degradation
1. diphosphate phosphohydrolase (rxn00001_c), EC 3.6.1.1
   H2O + PPi -> 2 Phosphate + H+  (cytosol)
   Genes: 1599__SBML_DOT5SBML_DOT__peg_._197

Vitamin B6 metabolism
1. D-erythrose 4-phosphate:NAD+ oxidoreductase (rxn01331_c), EC 1.2.1.72
   H2O + NAD + D-Erythrose4-phosphate -> NADH + 2 H+ + 4-Phosphoerythronate  (cytosol)
   Genes: 1599__SBML_DOT5SBML_DOT__peg_._1761
2. Pyridoxal 5-phosphate synthase (rxn05144_c)
   L-Glutamine + Glyceraldehyde3-phosphate + D-Ribulose5-phosphate -> 3 H2O + Phosphate + Pyridoxal phosphate + L-Glutamate + H+  (cytosol)

beta-Alanine metabolism
1. N-Acetyl-beta-alanine amidohydrolase (rxn00658_c), EC 3.5.1.21
   H2O + N-Acetyl-beta-alanine <-> Acetate + beta-Alanine  (cytosol)
   Genes: 1599__SBML_DOT5SBML_DOT__peg_._801

Ascorbate and aldarate metabolism
1. galactarate hydro-lyase (5-dehydro-4-deoxy-D-glucarate-forming) (rxn03887_c), EC 4.2.1.42
   D-Mucic acid -> H2O + 5-Dehydro-4-deoxy-D-glucarate  (cytosol)
   Genes: 1599__SBML_DOT5SBML_DOT__peg_._705
2. rxn07493 (rxn07493_c), EC 2.7.7.-, 2.7.7.69
   Phosphate + H+ + GDP-L-galactose <-> GDP + L-Galactose 1-phosphate  (cytosol)
   Genes: 1599__SBML_DOT5SBML_DOT__peg_._231

Taurine and hypotaurine metabolism
1. ATP:acetate phosphotransferase (rxn00225_c), EC 2.7.2.1, 2.7.2.15
   ATP + Acetate <-> ADP + Acetylphosphate  (cytosol)
   Genes: 1599__SBML_DOT5SBML_DOT__peg_._1296 or 1599__SBML_DOT5SBML_DOT__peg_._510 or 1599__SBML_DOT5SBML_DOT__peg_._884
2. acetyl-CoA:phosphate acetyltransferase (rxn00173_c), EC 2.3.1.8
   Phosphate + Acetyl-CoA <-> CoA + Acetylphosphate  (cytosol)
   Genes: 1599__SBML_DOT5SBML_DOT__peg_._556

Inositol phosphate metabolism
1. 1D-myo-Inositol 1-phosphate phosphohydrolase (rxn00881_c), EC 3.1.3.25
   H2O + Inositol 1-phosphate -> Phosphate + L-Inositol  (cytosol)
   Genes: 1599__SBML_DOT5SBML_DOT__peg_._307
2. 1D-myo-Inositol 4-phosphate phosphohydrolase (rxn00882_c), EC 3.1.3.25
   H2O + Inositol 4-phosphate -> Phosphate + L-Inositol  (cytosol)
   Genes: 1599__SBML_DOT5SBML_DOT__peg_._307

pyruvate fermentation to opines
1. N-(D-1-carboxyethyl)-beta-alanine:NAD+ oxidoreductase (beta-alanine-forming) (rxn00655_c), EC 1.5.1.26
   H2O + NAD + beta-Alanopine <-> NADH + Pyruvate + H+ + beta-Alanine  (cytosol)
   Genes: 1599__SBML_DOT5SBML_DOT__peg_._227 or 1599__SBML_DOT5SBML_DOT__peg_._874

Phenylalanine metabolism
1. acetaldehyde:NAD+ oxidoreductase (CoA-acetylating) (rxn00171_c), EC 1.2.1.10
   NAD + CoA + Acetaldehyde <-> NADH + Acetyl-CoA + H+  (cytosol)
   Genes: 1599__SBML_DOT5SBML_DOT__peg_._1530

Fatty Acid Degradation
1. Acetyl-CoA:acetyl-CoA C-acetyltransferase (rxn00178_c), EC 2.3.1.9
   2 Acetyl-CoA <-> CoA + Acetoacetyl-CoA  (cytosol)
   Genes: 1599__SBML_DOT5SBML_DOT__peg_._697 or 1599__SBML_DOT5SBML_DOT__peg_._697
2. primary_alcohol:NAD+ oxidoreductase (rxn05871_c), EC 1.1.1.1, 1.1.1.71
   NAD + 1-Alcohol <-> NADH + H+ + RCHO  (cytosol)
   Genes: 1599__SBML_DOT5SBML_DOT__peg_._1214 or 1599__SBML_DOT5SBML_DOT__peg_._144 or 1599__SBML_DOT5SBML_DOT__peg_._1530 or 1599__SBML_DOT5SBML_DOT__peg_._1688 or 1599__SBML_DOT5SBML_DOT__peg_._919

L-proline biosynthesis II (from arginine)
1. L-Citrulline N5-carbamoyldihydrolase (rxn00465_c), EC 3.5.1.20
   H2O + 2 H+ + Citrulline <-> CO2 + NH3 + Ornithine  (cytosol)
   Genes: 1599__SBML_DOT5SBML_DOT__peg_._1327

poly(ribitol phosphate) wall teichoic acid biosynthesis I (B. subtilis)
1. UDP-N-acetyl-D-mannosamine:N-acetyl-beta-D-glucosaminyldiphosphoundecaprenol beta-1,4-N-acetylmannosaminyltransferase (rxn03852_c), EC 2.4.1.187
   UDP-N-acetyl-D-mannosamine + Undecaprenyl diphospho N-acetyl-glucosamine <-> UDP + N-Acetyl-beta-D-mannosaminyl-1,4-N-acetyl-D- glucosaminyldiphosphoundecaprenol  (cytosol)
   Genes: 1599__SBML_DOT5SBML_DOT__peg_._785

Steroid biosynthesis
1. rxn07312 (rxn07312_c), EC 2.1.1.41
   S-Adenosyl-L-methionine + Cycloartenol <-> S-Adenosyl-homocysteine + H+ + 24-Methylenecycloartanol  (cytosol)
   Genes: 1599__SBML_DOT5SBML_DOT__peg_._228
2. S-Adenosyl-L-methionine:zymosterol C-methyltransferase (rxn03063_c), EC 2.1.1.41
   S-Adenosyl-L-methionine + Zymosterol <-> S-Adenosyl-homocysteine + H+ + Fecosterol  (cytosol)
   Genes: 1599__SBML_DOT5SBML_DOT__peg_._228

fructan biosynthesis
1. sucrose:sucrose 1'-beta-D-fructosyltransferase (rxn00012_c), EC 2.4.1.99
   2 Sucrose <-> D-Glucose + 1F-beta-D-Fructosylsucrose  (cytosol)
   Genes: 1599__SBML_DOT5SBML_DOT__peg_._784

glycerol degradation I
1. glycerol transport in/out via diffusion reversible (rxn05581_c)
   Glycerol [cytosol] <-> Glycerol [extracellular]
   Genes: 1599__SBML_DOT5SBML_DOT__peg_._1807 or 1599__SBML_DOT5SBML_DOT__peg_._1947 or 1599__SBML_DOT5SBML_DOT__peg_._398

citrate lyase activation
1. ATP:3'-dephospho-CoA 5-triphosphoribosyltransferase (rxn09320_c), EC 2.4.2.52, 2.7.8.25
   ATP + Dephospho-CoA <-> Adenine + 2'-(5''-triphosphoribosyl)-3'-dephospho-CoA  (cytosol)
   Genes: 1599__SBML_DOT5SBML_DOT__peg_._359

Sphingolipid metabolism
1. Digalactosylceramide galactohydrolase (rxn11587_c), EC 3.2.1.22
   H2O + Digalactosylceramide <-> Galactose + Cerebroside  (cytosol)
   Genes: 1599__SBML_DOT5SBML_DOT__peg_._1354
2. Acylneuraminyl hydrolase (rxn02821_c), EC 3.2.1.18
   Neu5Ac + Cerebroside <-> H2O + GM4  (cytosol)
   Genes: 1599__SBML_DOT5SBML_DOT__peg_._397

Clavulanic acid biosynthesis
1. rxn03762 (rxn03762_c), EC 2.5.1.66
   L-Arginine + Glyceraldehyde3-phosphate <-> Phosphate + H+ + L-N2-(2-Carboxyethyl)arginine  (cytosol)
   Genes: 1599__SBML_DOT5SBML_DOT__peg_._349 or 1599__SBML_DOT5SBML_DOT__peg_._842

Riboflavin metabolism
1. ATP:riboflavin 5'-phosphotransferase (rxn00392_c), EC 2.7.1.26
   ATP + Riboflavin <-> ADP + FMN + H+  (cytosol)
   Genes: 1599__SBML_DOT5SBML_DOT__peg_._446 and 1599__SBML_DOT5SBML_DOT__peg_._446
2. ATP:FMN adenylyltransferase (rxn00122_c), EC 2.7.7.2
   ATP + FMN -> PPi + FAD  (cytosol)
   Genes: 1599__SBML_DOT5SBML_DOT__peg_._446 and 1599__SBML_DOT5SBML_DOT__peg_._446

Carbon fixation in photosynthetic organisms
1. Sedoheptulose 1,7-bisphosphate D-glyceraldehyde-3-phosphate-lyase (rxn01334_c), EC 4.1.2.-, 4.1.2.13
   Sedoheptulose 1,7-bisphosphate <-> Glycerone-phosphate + D-Erythrose4-phosphate  (cytosol)
   Genes: 1599__SBML_DOT5SBML_DOT__peg_._743
2. D-fructose-6-phosphate D-erythrose-4-phosphate-lyase (adding phosphate; acetyl-phosphate-forming) (rxn00548_c), EC 4.1.2.22
   Phosphate + D-fructose-6-phosphate -> H2O + Acetylphosphate + D-Erythrose4-phosphate  (cytosol)
   Genes: 1599__SBML_DOT5SBML_DOT__peg_._1422

Synthesis and degradation of ketone bodies
1. acetyl-CoA:acetoacetyl-CoA C-acetyltransferase (thioester-hydrolysing, carboxymethyl-forming) (rxn01454_c), EC 2.3.3.10, 4.1.3.5
   H2O + Acetyl-CoA + Acetoacetyl-CoA -> CoA + H+ + HMG-CoA  (cytosol)
   Genes: 1599__SBML_DOT5SBML_DOT__peg_._695

Ether lipid metabolism
1. rxn07261 (rxn07261_c), EC 2.7.8.1
   CMP + 2 H+ + Plasmenylethanolamine <-> CDPethanolamine + 1-Alkenyl-2-acylglycerol  (cytosol)
   Genes: 1599__SBML_DOT5SBML_DOT__peg_._1903
2. CDPethanolamine:1-alkyl-2-acylglycerol ethanolaminephosphotransferase (rxn07100_c), EC 2.7.8.1
   CDPethanolamine + 1-Alkyl-2-acylglycerol <-> CMP + 2 H+ + 1-Alkyl-2-acylglycerophosphoethanolamine  (cytosol)
   Genes: 1599__SBML_DOT5SBML_DOT__peg_._1903

Lipoic acid metabolism
1. ATP:lipoate adenylyltransferase (rxn07584_c), EC 2.7.7.63
   ATP + Lipoate <-> PPi + Lipoyl-AMP  (cytosol)
   Genes: 1599__SBML_DOT5SBML_DOT__peg_._157

succinoglycan biosynthesis
1. UDP galactose:undecaprenyl-phosphate galactose phosphotransferase (rxn01119_c), EC 2.7.8.6
   UDP-galactose + Undecaprenylphosphate <-> UMP + alpha-D-Galactosyl-diphosphoundecaprenol  (cytosol)
   Genes: 1599__SBML_DOT5SBML_DOT__peg_._724

superoxide radicals degradation
1. Superoxide:superoxide oxidoreductase (rxn00206_c), EC 1.15.1.1
   2 H+ + 2 O2- -> O2 + H2O2  (cytosol)
   Genes: 1599__SBML_DOT5SBML_DOT__peg_._118

superpathway of chorismate metabolism
1. GTP 7,8-8,9-dihydrolase (rxn00299_c), EC 3.5.4.16
   H2O + GTP -> Formate + H+ + 7,8-Dihydroneopterin 3'-triphosphate  (cytosol)
   Genes: 1599__SBML_DOT5SBML_DOT__peg_._327 or (1599__SBML_DOT5SBML_DOT__peg_._1177 or 1599__SBML_DOT5SBML_DOT__peg_._886)
2. 1,4-dihydroxy-2-naphthoate octaprenyltransferase (rxn08333_c), EC 2.5.1.74
   1-4-Dihydroxy-2-naphthoate + Farnesylfarnesylgeraniol -> CO2 + PPi + 2-Demethylmenaquinol 8  (cytosol)

Lysine degradation
1. 6-Amino-2-oxohexanoate cyclation (rxn02916_c)
   2-Oxo-6-aminocaproate -> H2O + H+ + delta1-Piperideine-2-carboxylate  (cytosol)
2. N2-(D-1-carboxylethyl)-L-lysine:NADP+ oxidoreductase (L-lysine-forming) (rxn00314_c), EC 1.5.1.16
   H2O + NADP + Lysopine <-> NADPH + Pyruvate + L-Lysine + H+  (cytosol)
   Genes: 1599__SBML_DOT5SBML_DOT__peg_._803

Chloroalkane and chloroalkene degradation
1. trans-3-Chloro-2-propene-1-ol:NAD+ oxidoreductase (rxn14054_c), EC 1.1.1.1
   NAD + trans-3-Chloro-2-propene-1-ol <-> NADH + H+ + 3-Chloroallyl aldehyde  (cytosol)
   Genes: 1599__SBML_DOT5SBML_DOT__peg_._1214 or 1599__SBML_DOT5SBML_DOT__peg_._144 or 1599__SBML_DOT5SBML_DOT__peg_._1530 or 1599__SBML_DOT5SBML_DOT__peg_._1688 or 1599__SBML_DOT5SBML_DOT__peg_._919
2. cis-3-Chloro-2-propene-1-ol:NAD+ oxidoreductase (rxn14089_c), EC 1.1.1.1
   NAD + cis-3-Chloro-2-propene-1-ol <-> NADH + H+ + cis-3-Chloroallyl aldehyde  (cytosol)
   Genes: 1599__SBML_DOT5SBML_DOT__peg_._1214 or 1599__SBML_DOT5SBML_DOT__peg_._144 or 1599__SBML_DOT5SBML_DOT__peg_._1530 or 1599__SBML_DOT5SBML_DOT__peg_._1688 or 1599__SBML_DOT5SBML_DOT__peg_._919

Aminobenzoate degradation
1. rxn03721 (rxn03721_c), EC 3.1.8.1
   H2O + DNTP <-> H+ + PNP + DETP  (cytosol)
   Genes: 1599__SBML_DOT5SBML_DOT__peg_._875
2. rxn03837 (rxn03837_c), EC 3.1.8.1
   H2O + Paraoxon <-> H+ + PNP + Diethylphosphoric acid  (cytosol)
   Genes: 1599__SBML_DOT5SBML_DOT__peg_._875

Flavone and flavonol biosynthesis
1. S-Adenosyl-L-methionine:5,7,4'-trihydroxyflavone 4'-O-methyltransferase (rxn02548_c), EC 2.1.1.75
   S-Adenosyl-L-methionine + Apigenin <-> S-Adenosyl-homocysteine + H+ + Acacetin  (cytosol)
   Genes: 1599__SBML_DOT5SBML_DOT__peg_._1142

rubber biosynthesis
1. Farnesyl diphosphate:Isopentenyl diphosphate farnesyl cistransferase (rxn03843_c), EC 2.5.1.-
   Isopentenyldiphosphate + Farnesyldiphosphate -> PPi + H+ + trans,trans,cis-Geranylgeranyl diphosphate  (cytosol)
   Genes: 1599__SBML_DOT5SBML_DOT__peg_._476

Nitrogen metabolism
1. nitrite:NADP+ oxidoreductase (rxn00572_c), EC 1.7.1.2, 1.7.1.3
   H2O + NADP + Nitrite <-> NADPH + H+ + Nitrate  (cytosol)
   Genes: 1599__SBML_DOT5SBML_DOT__peg_._1624

sophoraflavanone G biosynthesis
1. dimethylallyl-diphosphate:leachianone-G 2''-dimethylallyltransferase (rxn14090_c), EC 2.5.1.71
   DMAPP + Leachianone G <-> PPi + H+ + Sophoraflavanone G  (cytosol)
   Genes: 1599__SBML_DOT5SBML_DOT__peg_._539

Naphthalene degradation
1. (2-naphthyl)methanol:NAD+ oxidoreductase (rxn04736_c), EC 1.1.1.1
   NAD + (2-Naphthyl)methanol <-> NADH + H+ + 2-Naphthaldehyde  (cytosol)
   Genes: 1599__SBML_DOT5SBML_DOT__peg_._1214 or 1599__SBML_DOT5SBML_DOT__peg_._144 or 1599__SBML_DOT5SBML_DOT__peg_._1530 or 1599__SBML_DOT5SBML_DOT__peg_._1688 or 1599__SBML_DOT5SBML_DOT__peg_._919
2. 1-hydroxymethylnaphthalene:NAD+ oxidoreductase (rxn04726_c), EC 1.1.1.1
   NAD + 1-Naphthalenemethanol <-> NADH + H+ + 1-Naphthaldehyde  (cytosol)
   Genes: 1599__SBML_DOT5SBML_DOT__peg_._1214 or 1599__SBML_DOT5SBML_DOT__peg_._144 or 1599__SBML_DOT5SBML_DOT__peg_._1530 or 1599__SBML_DOT5SBML_DOT__peg_._1688 or 1599__SBML_DOT5SBML_DOT__peg_._919

heterolactic fermentation
1. rxn11040 (rxn11040_c), EC 1.1.1.343, 1.1.1.44
   NAD + 6-Phospho-D-gluconate <-> NADH + CO2 + D-Ribulose5-phosphate  (cytosol)
   Genes: 1599__SBML_DOT5SBML_DOT__peg_._1430 or 1599__SBML_DOT5SBML_DOT__peg_._597

ATP biosynthesis
1. F(1)-ATPase (rxn10042_c), EC 3.6.3.14, 7.1.2.2
   ADP [cytosol] + Phosphate [cytosol] + 4 H+ [extracellular] <-> H2O [cytosol] + ATP [cytosol] + 3 H+ [cytosol]
   Genes: 1599__SBML_DOT5SBML_DOT__peg_._351 and 1599__SBML_DOT5SBML_DOT__peg_._352 and 1599__SBML_DOT5SBML_DOT__peg_._353 and 1599__SBML_DOT5SBML_DOT__peg_._354 and 1599__SBML_DOT5SBML_DOT__peg_._355

D-Alanine metabolism
1. alanine racemase (rxn00283_c), EC 5.1.1.1
   L-Alanine <-> D-Alanine  (cytosol)
   Genes: 1599__SBML_DOT5SBML_DOT__peg_._827 or 1599__SBML_DOT5SBML_DOT__peg_._1188
2. D-AlanineD-Alanine ligase (ADP-forming) (rxn00851_c), EC 6.3.2.4
   ATP + 2 D-Alanine -> ADP + Phosphate + H+ + Ala-Ala  (cytosol)

Lipopolysaccharide biosynthesis
1. CTP:3-deoxy-D-manno-octulosonate cytidylyltransferase (rxn02405_c), EC 2.7.7.38
   CTP + KDO -> PPi + H+ + CMP-KDO  (cytosol)
   Genes: 1599__SBML_DOT5SBML_DOT__peg_._475

superpathway of methylglyoxal degradation
1. D-lactate dehydrogenase (rxn08783_c), EC 1.1.-.-, 1.1.2.4, 1.1.5.-
   D-Lactate + Ubiquinone-8 -> Pyruvate + Ubiquinol-8  (cytosol)
   Genes: 1599__SBML_DOT5SBML_DOT__peg_._458

aerobic respiration I (cytochrome c)
1. dihydronicotinamide adenine dinucleotide-coenzyme Q reductase (rxn08975_c), EC 1.6.5.2, 1.6.5.3, 1.6.5.9
   NADH + H+ + Ubiquinone-8 -> NAD + Ubiquinol-8  (cytosol)
   Genes: 1599__SBML_DOT5SBML_DOT__peg_._1334 or 1599__SBML_DOT5SBML_DOT__peg_._1443 or 1599__SBML_DOT5SBML_DOT__peg_._1449 or 1599__SBML_DOT5SBML_DOT__peg_._1455 or 1599__SBML_DOT5SBML_DOT__peg_._1461 or 1599__SBML_DOT5SBML_DOT__peg_._1467 or 1599__SBML_DOT5SBML_DOT__peg_._2065 or 1599__SBML_DOT5SBML_DOT__peg_._2066 or 1599__SBML_DOT5SBML_DOT__peg_._2067 or 1599__SBML_DOT5SBML_DOT__peg_._2075

Carotenoid biosynthesis
1. violaxanthin-neoxanthin isomerase (epoxide-opening) (rxn04757_c), EC 5.3.99.9
   Violaxanthin <-> Neoxanthin  (cytosol)
   Genes: 1599__SBML_DOT5SBML_DOT__peg_._1189 or 1599__SBML_DOT5SBML_DOT__peg_._1305
2. violaxanthin-neoxanthin isomerase (epoxide-opening) (rxn04760_c), EC 5.3.99.9
   9'-cis-Neoxanthin <-> 9-cis-Violaxanthin  (cytosol)
   Genes: 1599__SBML_DOT5SBML_DOT__peg_._1189 or 1599__SBML_DOT5SBML_DOT__peg_._1305

Cyanoamino acid metabolism
1. (Z)-phenylacetaldehyde-oxime hydro-lyase (rxn07454_c), EC 4.99.1.7
   (Z)-Phenylacetaldehyde oxime <-> H2O + Benzyl cyanide  (cytosol)
   Genes: 1599__SBML_DOT5SBML_DOT__peg_._827

Metabolism of xenobiotics by cytochrome P450
1. Trichloroethanol:NAD+ oxidoreductase (rxn04908_c), EC 1.1.1.1
   NADH + H+ + Chloral hydrate <-> H2O + NAD + Trichloroethanol  (cytosol)
   Genes: 1599__SBML_DOT5SBML_DOT__peg_._1214 or 1599__SBML_DOT5SBML_DOT__peg_._144 or 1599__SBML_DOT5SBML_DOT__peg_._1530 or 1599__SBML_DOT5SBML_DOT__peg_._1688 or 1599__SBML_DOT5SBML_DOT__peg_._919

Glycosphingolipid biosynthesis - ganglio series
1. CMP-N-acetylneuraminate:alpha-N-acetylneuraminyl-2,3-beta-D-galactoside alpha-2,8-N-acetylneuraminyltransferase (rxn06735_c), EC 2.4.99.8
   CMP-N-acetylneuraminate + GM3 <-> CMP + H+ + GD3  (cytosol)
   Genes: 1599__SBML_DOT5SBML_DOT__peg_._1833

Benzoate degradation
1. 4-Carboxymuconolactone carboxy-lyase (rxn02483_c), EC 4.1.1.44
   H+ + 4-Carboxymuconolactone -> CO2 + 3-oxoadipate-enol-lactone  (cytosol)
   Genes: 1599__SBML_DOT5SBML_DOT__peg_._413
2. 4-hydroxybenzoate,NADH:oxygen oxidoreductase (1-hydroxylating, decarboxylating) (rxn00961_c), EC 1.14.13.64
   H2O + NAD + CO2 + Quinol -> NADH + O2 + 2 H+ + 4-Hydroxybenzoate  (cytosol)

Zeatin biosynthesis
1. 2-Isopentenyl-diphosphate:ATP delta2-isopentenyltransferase (rxn07841_c), EC 2.5.1.-, 2.5.1.112
   ATP + DMAPP <-> PPi + H+ + Isopentenyl-ATP  (cytosol)
   Genes: 1599__SBML_DOT5SBML_DOT__peg_._325
2. 2-Isopentenyl-diphosphate:ADP delta2-isopentenyltransferase (rxn07842_c), EC 2.5.1.-, 2.5.1.112
   ADP + DMAPP <-> PPi + H+ + Isopentenyl-ADP  (cytosol)
   Genes: 1599__SBML_DOT5SBML_DOT__peg_._325

Drug metabolism - other enzymes
1. 5-fluorouridine monophosphate:diphosphate phospho-alpha-D-ribosyl-transferase (rxn11759_c), EC 2.4.2.10
   PRPP + 5-FU <-> PPi + 5-Fluorouridine monophosphate  (cytosol)
   Genes: 1599__SBML_DOT5SBML_DOT__peg_._1815
2. 5'-deoxy-5-fluorocytidine aminohydrolase (rxn11749_c), EC 3.5.4.5
   H2O + H+ + 5'-Deoxy-5-fluorocytidine <-> NH3 + Doxifluridine  (cytosol)
   Genes: 1599__SBML_DOT5SBML_DOT__peg_._1830

C5-Branched dibasic acid metabolism
1. methyloxaloacetate carboxy-lyase (2-oxobutanoate-forming) (rxn00736_c), EC 4.1.1.3
   CO2 + 2-Oxobutyrate <-> H+ + Methyloxaloacetate  (cytosol)
   Genes: 1599__SBML_DOT5SBML_DOT__peg_._127

Tyrosine metabolism
1. 4-Hydroxyphenylpyruvate:oxygen oxidoreductase (decarboxylating) (rxn00033_c), EC 1.2.3.13
   O2 + 2 p-hydroxyphenylpyruvate <-> 2 CO2 + 2 4-Hydroxyphenylacetate  (cytosol)
   Genes: 1599__SBML_DOT5SBML_DOT__peg_._1039 or 1599__SBML_DOT5SBML_DOT__peg_._411
2. 3,4-Dihydroxyphenylethyleneglycol:NAD+ oxidoreductase (rxn03333_c), EC 1.1.1.1
   NAD + 3,4-Dihydroxyphenylethyleneglycol <-> NADH + H+ + 3,4-Dihydroxymandelaldehyde  (cytosol)
   Genes: 1599__SBML_DOT5SBML_DOT__peg_._1214 or 1599__SBML_DOT5SBML_DOT__peg_._144 or 1599__SBML_DOT5SBML_DOT__peg_._1530 or 1599__SBML_DOT5SBML_DOT__peg_._1688 or 1599__SBML_DOT5SBML_DOT__peg_._919

sedoheptulose bisphosphate bypass
1. ATP:Sedoheptulose 7-phosphate 1-phosphotransferase (rxn01343_c), EC 2.7.1.11
   ATP + Sedoheptulose7-phosphate <-> ADP + H+ + Sedoheptulose 1,7-bisphosphate  (cytosol)
   Genes: 1599__SBML_DOT5SBML_DOT__peg_._260 or 1599__SBML_DOT5SBML_DOT__peg_._1017

pentose phosphate pathway (oxidative branch) I
1. D-glucose-6-phosphate:NADP+ 1-oxidoreductase (rxn00604_c), EC 1.1.1.363, 1.1.1.49
   NADP + D-glucose-6-phosphate <-> NADPH + H+ + 6-phospho-D-glucono-1-5-lactone  (cytosol)
   Genes: 1599__SBML_DOT5SBML_DOT__peg_._1532

Monoterpenoid biosynthesis
1. geranyl-diphosphate diphosphate-lyase [(3R)-linalool-forming] (rxn07448_c), EC 4.2.3.26
   H2O + Geranyldiphosphate <-> PPi + H+ + Linalool  (cytosol)
   Genes: 1599__SBML_DOT5SBML_DOT__peg_._383

superpathway of pentose and pentitol degradation
1. D-Arabinonate hydro-lyase (rxn02172_c), EC 4.2.1.5
   D-Arabinonate <-> H2O + 2-Dehydro-3-deoxy-D-xylonate  (cytosol)
   Genes: 1599__SBML_DOT5SBML_DOT__peg_._1371

L-leucine degradation I
1. 4-methyl-2-oxopentanoate:NAD+ oxidoreductase (CoA-mehtylpropanoylating) (rxn01207_c), EC 1.2.1.25
   NAD + CoA + 4MOP -> NADH + CO2 + Isovaleryl-CoA  (cytosol)

enterobacterial common antigen biosynthesis
1. UDP-N-acetyl-D-glucosamine:undecaprenyl-phosphate N-acetyl-D-glucosamine phosphotransferase (rxn08040_c), EC 2.7.8.33
   UDP-N-acetylglucosamine + Undecaprenylphosphate -> UMP + Undecaprenyl diphospho N-acetyl-glucosamine  (cytosol)

glycine betaine biosynthesis IV (from glycine)
1. S-adenosyl-L-methionine:sarcosine N-methyltransferase (rxn05010_c), EC 2.1.1.-, 2.1.1.156, 2.1.1.157
   S-Adenosyl-homocysteine + H+ + Dimethylglycine -> S-Adenosyl-L-methionine + Sarcosine  (cytosol)